One subsystem of ecModel (SysBioChalmers/EnzymeConstrained_humanModels), a genome-scale metabolic model of Homo sapiens: 2143 reactions and 16 genes (part 4 of 7).

1052. Exchange of Prostaglandin H2
   prostaglandin H2 [extracellular] => prostaglandin H2 [boundary]

1053. Exchange of Prostaglandin H2  (reversible)
   prostaglandin H2 [boundary] => prostaglandin H2 [extracellular]

1054. Exchange of Prostaglandin I2
   prostaglandin I2 [extracellular] => prostaglandin I2 [boundary]

1055. Exchange of Prostaglandin I2  (reversible)
   prostaglandin I2 [boundary] => prostaglandin I2 [extracellular]

1056. Exchange of CDP
   CDP [extracellular] => CDP [boundary]

1057. Exchange of CDP  (reversible)
   CDP [boundary] => CDP [extracellular]

1058. Exchange of ({[ (2R, 3S, 5R)-3-Hydroxy-5- (5-Methyl-2, 4-Dioxo-1, 2, 3, 4-Tetrahydropyrimidin-1-Yl)Oxolan-2-Yl]Methyl Phosphonato}Oxy)Phosphonate
   dTDP [extracellular] => dTDP [boundary]

1059. Exchange of ({[ (2R, 3S, 5R)-3-Hydroxy-5- (5-Methyl-2, 4-Dioxo-1, 2, 3, 4-Tetrahydropyrimidin-1-Yl)Oxolan-2-Yl]Methyl Phosphonato}Oxy)Phosphonate  (reversible)
   dTDP [boundary] => dTDP [extracellular]

1060. Exchange of L-3-Cyanoalanine
   L-3-cyanoalanine [extracellular] => L-3-cyanoalanine [boundary]

1061. Exchange of L-3-Cyanoalanine  (reversible)
   L-3-cyanoalanine [boundary] => L-3-cyanoalanine [extracellular]

1062. Exchange of Antichymotrypsin
   antichymotrypsin [extracellular] => antichymotrypsin [boundary]

1063. Exchange of Antichymotrypsin  (reversible)
   antichymotrypsin [boundary] => antichymotrypsin [extracellular]

1064. Exchange of Antitrypsin
   antitrypsin [extracellular] => antitrypsin [boundary]

1065. Exchange of Antitrypsin  (reversible)
   antitrypsin [boundary] => antitrypsin [extracellular]

1066. Exchange of Apoa1
   apoA1 [extracellular] => apoA1 [boundary]

1067. Exchange of Apoa1  (reversible)
   apoA1 [boundary] => apoA1 [extracellular]

1068. Exchange of Haptoglobin
   haptoglobin [extracellular] => haptoglobin [boundary]

1069. Exchange of Haptoglobin  (reversible)
   haptoglobin [boundary] => haptoglobin [extracellular]

1070. Exchange of Chitobiose
   chitobiose [extracellular] => chitobiose [boundary]

1071. Exchange of Chitobiose  (reversible)
   chitobiose [boundary] => chitobiose [extracellular]

1072. Exchange of Glutathionyl-Leuc4
   glutathionyl-leukotriene C4 [extracellular] => glutathionyl-leukotriene C4 [boundary]

1073. Exchange of Glutathionyl-Leuc4  (reversible)
   glutathionyl-leukotriene C4 [boundary] => glutathionyl-leukotriene C4 [extracellular]

1074. Exchange of S-Glutathionyl-2-4-Dinitrobenzene
   S-glutathionyl-2-4-dinitrobenzene [extracellular] => S-glutathionyl-2-4-dinitrobenzene [boundary]

1075. Exchange of S-Glutathionyl-2-4-Dinitrobenzene  (reversible)
   S-glutathionyl-2-4-dinitrobenzene [boundary] => S-glutathionyl-2-4-dinitrobenzene [extracellular]

1076. Exchange of S-Glutathionyl-Ethacrynic-Acid
   S-glutathionyl-ethacrynic acid [extracellular] => S-glutathionyl-ethacrynic acid [boundary]

1077. Exchange of S-Glutathionyl-Ethacrynic-Acid  (reversible)
   S-glutathionyl-ethacrynic acid [boundary] => S-glutathionyl-ethacrynic acid [extracellular]

1078. Exchange of Reverse-Triiodthyronine
   reverse triiodthyronine [extracellular] => reverse triiodthyronine [boundary]

1079. Exchange of Reverse-Triiodthyronine  (reversible)
   reverse triiodthyronine [boundary] => reverse triiodthyronine [extracellular]

1080. Exchange of Thromboxane-B2
   thromboxane B2 [extracellular] => thromboxane B2 [boundary]

1081. Exchange of Thromboxane-B2  (reversible)
   thromboxane B2 [boundary] => thromboxane B2 [extracellular]

1082. Exchange of Prostaglandin A1
   prostaglandin A1 [extracellular] => prostaglandin A1 [boundary]

1083. Exchange of Prostaglandin A1  (reversible)
   prostaglandin A1 [boundary] => prostaglandin A1 [extracellular]

1084. Exchange of Prostaglandin-A2
   prostaglandin A2 [extracellular] => prostaglandin A2 [boundary]

1085. Exchange of Prostaglandin-A2  (reversible)
   prostaglandin A2 [boundary] => prostaglandin A2 [extracellular]

1086. Exchange of Prostaglandin-B1
   prostaglandin B1 [extracellular] => prostaglandin B1 [boundary]

1087. Exchange of Prostaglandin-B1  (reversible)
   prostaglandin B1 [boundary] => prostaglandin B1 [extracellular]

1088. Exchange of Prostaglandin-B2
   prostaglandin B2 [extracellular] => prostaglandin B2 [boundary]

1089. Exchange of Prostaglandin-B2  (reversible)
   prostaglandin B2 [boundary] => prostaglandin B2 [extracellular]

1090. Exchange of Prostaglandin C1
   prostaglandin C1 [extracellular] => prostaglandin C1 [boundary]

1091. Exchange of Prostaglandin C1  (reversible)
   prostaglandin C1 [boundary] => prostaglandin C1 [extracellular]

1092. Exchange of Prostaglandin-C2
   prostaglandin C2 [extracellular] => prostaglandin C2 [boundary]

1093. Exchange of Prostaglandin-C2  (reversible)
   prostaglandin C2 [boundary] => prostaglandin C2 [extracellular]

1094. Exchange of Prostaglandin-D1
   prostaglandin D1 [extracellular] => prostaglandin D1 [boundary]

1095. Exchange of Prostaglandin-D1  (reversible)
   prostaglandin D1 [boundary] => prostaglandin D1 [extracellular]

1096. Exchange of Prostaglandin-D3
   prostaglandin D3 [extracellular] => prostaglandin D3 [boundary]

1097. Exchange of Prostaglandin-D3  (reversible)
   prostaglandin D3 [boundary] => prostaglandin D3 [extracellular]

1098. Exchange of Prostaglandin-E3
   prostaglandin E3 [extracellular] => prostaglandin E3 [boundary]

1099. Exchange of Prostaglandin-E3  (reversible)
   prostaglandin E3 [boundary] => prostaglandin E3 [extracellular]

1100. Exchange of Prostaglandin-F1Alpha
   prostaglandin F1alpha [extracellular] => prostaglandin F1alpha [boundary]

1101. Exchange of Prostaglandin-F1Alpha  (reversible)
   prostaglandin F1alpha [boundary] => prostaglandin F1alpha [extracellular]

1102. Exchange of Prostaglandin-F2Beta
   prostaglandin F2beta [extracellular] => prostaglandin F2beta [boundary]

1103. Exchange of Prostaglandin-F2Beta  (reversible)
   prostaglandin F2beta [boundary] => prostaglandin F2beta [extracellular]

1104. Exchange of Prostaglandin-G2
   prostaglandin G2 [extracellular] => prostaglandin G2 [boundary]

1105. Exchange of Prostaglandin-G2  (reversible)
   prostaglandin G2 [boundary] => prostaglandin G2 [extracellular]

1106. Exchange of Malonyl Coenzyme A
   malonyl-CoA [extracellular] => malonyl-CoA [boundary]

1107. Exchange of Malonyl Coenzyme A  (reversible)
   malonyl-CoA [boundary] => malonyl-CoA [extracellular]

1108. Exchange of Arachidyl Coenzyme A
   eicosanoyl-CoA [extracellular] => eicosanoyl-CoA [boundary]

1109. Exchange of Arachidyl Coenzyme A  (reversible)
   eicosanoyl-CoA [boundary] => eicosanoyl-CoA [extracellular]

1110. Exchange of 3-Oxodocosanoyl Coenzyme A
   3-oxodocosanoyl-CoA [extracellular] => 3-oxodocosanoyl-CoA [boundary]

1111. Exchange of 3-Oxodocosanoyl Coenzyme A  (reversible)
   3-oxodocosanoyl-CoA [boundary] => 3-oxodocosanoyl-CoA [extracellular]

1112. Exchange of Spermine Monoaldehyde
   spermine monoaldehyde [extracellular] => spermine monoaldehyde [boundary]

1113. Exchange of Spermine Monoaldehyde  (reversible)
   spermine monoaldehyde [boundary] => spermine monoaldehyde [extracellular]

1114. Exchange of Spermidine Monoaldehyde 2
   spermidine monoaldehyde 2 [extracellular] => spermidine monoaldehyde 2 [boundary]

1115. Exchange of Spermidine Monoaldehyde 2  (reversible)
   spermidine monoaldehyde 2 [boundary] => spermidine monoaldehyde 2 [extracellular]

1116. Exchange of Spermidine Dialdehyde
   spermidine dialdehyde [extracellular] => spermidine dialdehyde [boundary]

1117. Exchange of Spermidine Dialdehyde  (reversible)
   spermidine dialdehyde [boundary] => spermidine dialdehyde [extracellular]

1118. Exchange of Spermidine Monoaldehyde 1
   spermidine monoaldehyde 1 [extracellular] => spermidine monoaldehyde 1 [boundary]

1119. Exchange of Spermidine Monoaldehyde 1  (reversible)
   spermidine monoaldehyde 1 [boundary] => spermidine monoaldehyde 1 [extracellular]

1120. Exchange of Maltononaose
   maltononaose [extracellular] => maltononaose [boundary]

1121. Exchange of Maltononaose  (reversible)
   maltononaose [boundary] => maltononaose [extracellular]

1122. Exchange of 2',3'-Cyclic UMP
   2,3-cyclic-UMP [extracellular] => 2,3-cyclic-UMP [boundary]

1123. Exchange of 2',3'-Cyclic UMP  (reversible)
   2,3-cyclic-UMP [boundary] => 2,3-cyclic-UMP [extracellular]

1124. Exchange of 3'-UMP
   3-UMP [extracellular] => 3-UMP [boundary]

1125. Exchange of 3'-UMP  (reversible)
   3-UMP [boundary] => 3-UMP [extracellular]

1126. Exchange of N-Acetyl-Seryl-Aspartyl-Lysyl-Proline
   N-acetyl-seryl-aspartyl-lysyl-proline [extracellular] => N-acetyl-seryl-aspartyl-lysyl-proline [boundary]

1127. Exchange of N-Acetyl-Seryl-Aspartyl-Lysyl-Proline  (reversible)
   N-acetyl-seryl-aspartyl-lysyl-proline [boundary] => N-acetyl-seryl-aspartyl-lysyl-proline [extracellular]

1128. Exchange of N-Acetyl-Seryl-Aspartate
   N-acetyl-seryl-aspartate [extracellular] => N-acetyl-seryl-aspartate [boundary]

1129. Exchange of N-Acetyl-Seryl-Aspartate  (reversible)
   N-acetyl-seryl-aspartate [boundary] => N-acetyl-seryl-aspartate [extracellular]

1130. Exchange of Lysyl-Proline
   lysyl-proline [extracellular] => lysyl-proline [boundary]

1131. Exchange of Lysyl-Proline  (reversible)
   lysyl-proline [boundary] => lysyl-proline [extracellular]

1132. Exchange of N-Acylsphingosine
   ceramide pool [extracellular] => ceramide pool [boundary]

1133. Exchange of N-Acylsphingosine  (reversible)
   ceramide pool [boundary] => ceramide pool [extracellular]

1134. Exchange of Alloxan
   alloxan [extracellular] => alloxan [boundary]

1135. Exchange of Alloxan  (reversible)
   alloxan [boundary] => alloxan [extracellular]

1136. Exchange of (5Z, 9E, 14Z)- (8Xi, 11R, 12S)-11, 12-Epoxy-8-Hydroxyicosa-5, 9, 14-Trienoate
   hepoxilin A3 [extracellular] => hepoxilin A3 [boundary]

1137. Exchange of (5Z, 9E, 14Z)- (8Xi, 11R, 12S)-11, 12-Epoxy-8-Hydroxyicosa-5, 9, 14-Trienoate  (reversible)
   hepoxilin A3 [boundary] => hepoxilin A3 [extracellular]

1138. Exchange of Decanoyl Carnitine
   Decanoyl Carnitine [extracellular] => Decanoyl Carnitine [boundary]

1139. Exchange of Decanoyl Carnitine (reversible)
   Decanoyl Carnitine [boundary] => Decanoyl Carnitine [extracellular]

1140. Exchange of Docosenoic Acid (C22:1)
   cis-erucic acid [extracellular] => cis-erucic acid [boundary]

1141. Exchange of Docosenoic Acid (C22:1) (reversible)
   cis-erucic acid [boundary] => cis-erucic acid [extracellular]

1142. Exchange of Behenic Acid
   behenic acid [extracellular] => behenic acid [boundary]

1143. Exchange of Behenic Acid (reversible)
   behenic acid [boundary] => behenic acid [extracellular]

1144. Exchange of Adenosylcobalamin
   cobamide-coenzyme [extracellular] => cobamide-coenzyme [boundary]

1145. Exchange of Adenosylcobalamin (reversible)
   cobamide-coenzyme [boundary] => cobamide-coenzyme [extracellular]

1146. Exchange of Alanylalanine
   D-Alanyl-D-Alanine [extracellular] => D-Alanyl-D-Alanine [boundary]

1147. Exchange of Alanylalanine (reversible)
   D-Alanyl-D-Alanine [boundary] => D-Alanyl-D-Alanine [extracellular]

1148. Exchange of Carnosine
   carnosine [extracellular] => carnosine [boundary]

1149. Exchange of Carnosine (reversible)
   carnosine [boundary] => carnosine [extracellular]

1150. Exchange of Glycylglycine
   Glycyl-Glycine [extracellular] => Glycyl-Glycine [boundary]

1151. Exchange of Glycylglycine (reversible)
   Glycyl-Glycine [boundary] => Glycyl-Glycine [extracellular]

1152. Exchange of Glycylsarcosine
   Glycylsarcosine [extracellular] => Glycylsarcosine [boundary]

1153. Exchange of Glycylsarcosine (reversible)
   Glycylsarcosine [boundary] => Glycylsarcosine [extracellular]

1154. Exchange of Leucylglycine
   Leucyl-Glycine [extracellular] => Leucyl-Glycine [boundary]

1155. Exchange of Leucylglycine (reversible)
   Leucyl-Glycine [boundary] => Leucyl-Glycine [extracellular]

1156. Exchange of Leucylleucine
   Leucylleucine [extracellular] => Leucylleucine [boundary]

1157. Exchange of Leucylleucine (reversible)
   Leucylleucine [boundary] => Leucylleucine [extracellular]

1158. Exchange of FMN
   FMN [extracellular] => FMN [boundary]

1159. Exchange of FMN (reversible)
   FMN [boundary] => FMN [extracellular]

1160. Exchange
   3-hydroxy-L-kynurenine [extracellular] => 3-hydroxy-L-kynurenine [boundary]

1161. Exchange  (reversible)
   3-hydroxy-L-kynurenine [boundary] => 3-hydroxy-L-kynurenine [extracellular]

1162. Exchange of O-Acetylcarnitine
   O-acetylcarnitine [extracellular] => O-acetylcarnitine [boundary]

1163. Exchange of O-Acetylcarnitine (reversible)
   O-acetylcarnitine [boundary] => O-acetylcarnitine [extracellular]

1164. Exchange of O-Propanoylcarnitine
   O-propanoylcarnitine [extracellular] => O-propanoylcarnitine [boundary]

1165. Exchange of O-Propanoylcarnitine (reversible)
   O-propanoylcarnitine [boundary] => O-propanoylcarnitine [extracellular]

1166. Exchange of 6Z,9Z-Octadecadienoylcarnitine
   (6Z,9Z)-octadecadienoylcarnitine [extracellular] => (6Z,9Z)-octadecadienoylcarnitine [boundary]

1167. Exchange of 6Z,9Z-Octadecadienoylcarnitine (reversible)
   (6Z,9Z)-octadecadienoylcarnitine [boundary] => (6Z,9Z)-octadecadienoylcarnitine [extracellular]

1168. Exchange of L-Oleoylcarnitine
   octadecenoylcarnitine(5) [extracellular] => octadecenoylcarnitine(5) [boundary]

1169. Exchange of L-Oleoylcarnitine (reversible)
   octadecenoylcarnitine(5) [boundary] => octadecenoylcarnitine(5) [extracellular]

1170. Exchange of O-Octadecanoyl-R-Carnitine
   stearoylcarnitine [extracellular] => stearoylcarnitine [boundary]

1171. Exchange of O-Octadecanoyl-R-Carnitine (reversible)
   stearoylcarnitine [boundary] => stearoylcarnitine [extracellular]

1172. Exchange of L-Palmitoylcarnitine
   L-palmitoylcarnitine [extracellular] => L-palmitoylcarnitine [boundary]

1173. Exchange of L-Palmitoylcarnitine (reversible)
   L-palmitoylcarnitine [boundary] => L-palmitoylcarnitine [extracellular]

1174. Exchange of Palmitoleoyl-Carnitine
   palmitoleoyl-carnitine [extracellular] => palmitoleoyl-carnitine [boundary]

1175. Exchange of Palmitoleoyl-Carnitine (reversible)
   palmitoleoyl-carnitine [boundary] => palmitoleoyl-carnitine [extracellular]

1176. Exchange of 12-Hydroperoxyeicosa-5, 8, 10, 14-Tetraenoate
   12(S)-HPETE [extracellular] => 12(S)-HPETE [boundary]

1177. Exchange of 12-Hydroperoxyeicosa-5, 8, 10, 14-Tetraenoate (reversible)
   12(S)-HPETE [boundary] => 12(S)-HPETE [extracellular]

1178. Exchange of O-Arachidonoyl Ethanolamine
   O-Arachidonoyl Ethanolamine [extracellular] => O-Arachidonoyl Ethanolamine [boundary]

1179. Exchange of O-Arachidonoyl Ethanolamine (reversible)
   O-Arachidonoyl Ethanolamine [boundary] => O-Arachidonoyl Ethanolamine [extracellular]

1180. Exchange of 13(S)-HPODE
   13(S)-HPODE [extracellular] => 13(S)-HPODE [boundary]

1181. Exchange of 13(S)-HPODE (reversible)
   13(S)-HPODE [boundary] => 13(S)-HPODE [extracellular]

1182. Exchange of 15-Hydroxy- (8Z, 11Z, 13E)-Eicosatrienoate
   15(S)-HETrE [extracellular] => 15(S)-HETrE [boundary]

1183. Exchange of 15-Hydroxy- (8Z, 11Z, 13E)-Eicosatrienoate (reversible)
   15(S)-HETrE [boundary] => 15(S)-HETrE [extracellular]

1184. Exchange of C12:0-Ethanolamide, Didecanoyl Ethanolamide
   C12:0-Ethanolamide, Didecanoyl Ethanolamide [extracellular] => C12:0-Ethanolamide, Didecanoyl Ethanolamide [boundary]

1185. Exchange of C12:0-Ethanolamide, Didecanoyl Ethanolamide (reversible)
   C12:0-Ethanolamide, Didecanoyl Ethanolamide [boundary] => C12:0-Ethanolamide, Didecanoyl Ethanolamide [extracellular]

1186. Exchange of Dihomo-Gamma-Linolenoyl Ethanolamide
   Dihomo-Gamma-Linolenoyl Ethanolamide [extracellular] => Dihomo-Gamma-Linolenoyl Ethanolamide [boundary]

1187. Exchange of Dihomo-Gamma-Linolenoyl Ethanolamide (reversible)
   Dihomo-Gamma-Linolenoyl Ethanolamide [boundary] => Dihomo-Gamma-Linolenoyl Ethanolamide [extracellular]

1188. Exchange of Docosahexaenoyl Ethanolamide
   Docosahexaenoyl Ethanolamide [extracellular] => Docosahexaenoyl Ethanolamide [boundary]

1189. Exchange of Docosahexaenoyl Ethanolamide (reversible)
   Docosahexaenoyl Ethanolamide [boundary] => Docosahexaenoyl Ethanolamide [extracellular]

1190. Exchange of Docosatetraenoyl Ethanolamide (22:4, Delta 7, 10, 13, 16)
   Docosatetraenoyl Ethanolamide (22:4, Delta 7, 10, 13, 16) [extracellular] => Docosatetraenoyl Ethanolamide (22:4, Delta 7, 10, 13, 16) [boundary]

1191. Exchange of Docosatetraenoyl Ethanolamide (22:4, Delta 7, 10, 13, 16) (reversible)
   Docosatetraenoyl Ethanolamide (22:4, Delta 7, 10, 13, 16) [boundary] => Docosatetraenoyl Ethanolamide (22:4, Delta 7, 10, 13, 16) [extracellular]

1192. Exchange of Heptadecanoyl Thanolamide (C17:0)
   Heptadecanoyl Thanolamide (C17:0) [extracellular] => Heptadecanoyl Thanolamide (C17:0) [boundary]

1193. Exchange of Heptadecanoyl Thanolamide (C17:0) (reversible)
   Heptadecanoyl Thanolamide (C17:0) [boundary] => Heptadecanoyl Thanolamide (C17:0) [extracellular]

1194. Exchange of Hexadecenoyl Ethanolamide, C16:1-Ethanolamide (Delta 9)
   Hexadecenoyl Ethanolamide, C16:1-Ethanolamide (Delta 9) [extracellular] => Hexadecenoyl Ethanolamide, C16:1-Ethanolamide (Delta 9) [boundary]

1195. Exchange of Hexadecenoyl Ethanolamide, C16:1-Ethanolamide (Delta 9) (reversible)
   Hexadecenoyl Ethanolamide, C16:1-Ethanolamide (Delta 9) [boundary] => Hexadecenoyl Ethanolamide, C16:1-Ethanolamide (Delta 9) [extracellular]

1196. Exchange of Linoleoyl Ethanolamide
   Linoleoyl Ethanolamide [extracellular] => Linoleoyl Ethanolamide [boundary]

1197. Exchange of Linoleoyl Ethanolamide (reversible)
   Linoleoyl Ethanolamide [boundary] => Linoleoyl Ethanolamide [extracellular]

1198. Exchange of L-Pipecolic Acid
   L-pipecolate [extracellular] => L-pipecolate [boundary]

1199. Exchange of L-Pipecolic Acid (reversible)
   L-pipecolate [boundary] => L-pipecolate [extracellular]

1200. Exchange of N-Acetyl-L-Aspartate
   N-acetyl-L-aspartate [extracellular] => N-acetyl-L-aspartate [boundary]

1201. Exchange of N-Acetyl-L-Aspartate (reversible)
   N-acetyl-L-aspartate [boundary] => N-acetyl-L-aspartate [extracellular]

1202. Exchange of Oleoyl Ethanolamide
   Oleoyl Ethanolamide [extracellular] => Oleoyl Ethanolamide [boundary]

1203. Exchange of Oleoyl Ethanolamide (reversible)
   Oleoyl Ethanolamide [boundary] => Oleoyl Ethanolamide [extracellular]

1204. Exchange of 2-Linoleoylglycerophosphocholine
   2-Linoleoylglycerophosphocholine [extracellular] => 2-Linoleoylglycerophosphocholine [boundary]

1205. Exchange of 2-Linoleoylglycerophosphocholine (reversible)
   2-Linoleoylglycerophosphocholine [boundary] => 2-Linoleoylglycerophosphocholine [extracellular]

1206. Exchange of 2-Oleoylglycerophosphocholine
   2-Oleoylglycerophosphocholine [extracellular] => 2-Oleoylglycerophosphocholine [boundary]

1207. Exchange of 2-Oleoylglycerophosphocholine (reversible)
   2-Oleoylglycerophosphocholine [boundary] => 2-Oleoylglycerophosphocholine [extracellular]

1208. Exchange of 2-Stearoylglycerophosphocholine
   2-Stearoylglycerophosphocholine [extracellular] => 2-Stearoylglycerophosphocholine [boundary]

1209. Exchange of 2-Stearoylglycerophosphocholine (reversible)
   2-Stearoylglycerophosphocholine [boundary] => 2-Stearoylglycerophosphocholine [extracellular]

1210. Exchange of 1-Arachidonoyl-Glycero-3-Phosphocholine
   1-Arachidonoyl-Glycero-3-Phosphocholine [extracellular] => 1-Arachidonoyl-Glycero-3-Phosphocholine [boundary]

1211. Exchange of 1-Arachidonoyl-Glycero-3-Phosphocholine (reversible)
   1-Arachidonoyl-Glycero-3-Phosphocholine [boundary] => 1-Arachidonoyl-Glycero-3-Phosphocholine [extracellular]

1212. Exchange of 1-Docosahexaenoylglycerophosphocholine
   1-Docosahexaenoylglycerophosphocholine [extracellular] => 1-Docosahexaenoylglycerophosphocholine [boundary]

1213. Exchange of 1-Docosahexaenoylglycerophosphocholine (reversible)
   1-Docosahexaenoylglycerophosphocholine [boundary] => 1-Docosahexaenoylglycerophosphocholine [extracellular]

1214. Exchange of 1-Eicosadienoylglycerophosphocholine (Delta 11, 14)
   1-Eicosadienoylglycerophosphocholine (Delta 11,14) [extracellular] => 1-Eicosadienoylglycerophosphocholine (Delta 11,14) [boundary]

1215. Exchange of 1-Eicosadienoylglycerophosphocholine (Delta 11, 14) (reversible)
   1-Eicosadienoylglycerophosphocholine (Delta 11,14) [boundary] => 1-Eicosadienoylglycerophosphocholine (Delta 11,14) [extracellular]

1216. Exchange of 1-Eicosatrienoylglycerophosphocholine (Delta 11, 14, 17)
   1-Eicosatrienoylglycerophosphocholine (Delta 11, 14, 17) [extracellular] => 1-Eicosatrienoylglycerophosphocholine (Delta 11, 14, 17) [boundary]

1217. Exchange of 1-Eicosatrienoylglycerophosphocholine (Delta 11, 14, 17) (reversible)
   1-Eicosatrienoylglycerophosphocholine (Delta 11, 14, 17) [boundary] => 1-Eicosatrienoylglycerophosphocholine (Delta 11, 14, 17) [extracellular]

1218. Exchange of 1-Heptadecanoylglycerophosphocholine
   1-Heptadecanoylglycerophosphocholine [extracellular] => 1-Heptadecanoylglycerophosphocholine [boundary]

1219. Exchange of 1-Heptadecanoylglycerophosphocholine (reversible)
   1-Heptadecanoylglycerophosphocholine [boundary] => 1-Heptadecanoylglycerophosphocholine [extracellular]

1220. Exchange of 1-Linoleoylglycerophosphocholine (Delta 9, 12)
   1-Linoleoylglycerophosphocholine (Delta 9,12) [extracellular] => 1-Linoleoylglycerophosphocholine (Delta 9,12) [boundary]

1221. Exchange of 1-Linoleoylglycerophosphocholine (Delta 9, 12) (reversible)
   1-Linoleoylglycerophosphocholine (Delta 9,12) [boundary] => 1-Linoleoylglycerophosphocholine (Delta 9,12) [extracellular]

1222. Exchange of 1-Myristoylglycerophosphocholine
   1-Myristoylglycerophosphocholine [extracellular] => 1-Myristoylglycerophosphocholine [boundary]

1223. Exchange of 1-Myristoylglycerophosphocholine (reversible)
   1-Myristoylglycerophosphocholine [boundary] => 1-Myristoylglycerophosphocholine [extracellular]

1224. Exchange of 1-Pentadecanoylglycerophosphocholine, Sn1-Lpc (15:0)
   1-Pentadecanoylglycerophosphocholine, Sn1-Lpc (15:0) [extracellular] => 1-Pentadecanoylglycerophosphocholine, Sn1-Lpc (15:0) [boundary]

1225. Exchange of 1-Pentadecanoylglycerophosphocholine, Sn1-Lpc (15:0) (reversible)
   1-Pentadecanoylglycerophosphocholine, Sn1-Lpc (15:0) [boundary] => 1-Pentadecanoylglycerophosphocholine, Sn1-Lpc (15:0) [extracellular]

1226. Exchange of 1-Octadeca-Trienoylglycerophosphocholine, Sn1-Lpc (18:3, Delta 9, 12, 15)
   1-Octadeca-Trienoylglycerophosphocholine, Sn1-Lpc (18:3, Delta 9, 12, 15) [extracellular] => 1-Octadeca-Trienoylglycerophosphocholine, Sn1-Lpc (18:3, Delta 9, 12, 15) [boundary]

1227. Exchange of 1-Octadeca-Trienoylglycerophosphocholine, Sn1-Lpc (18:3, Delta 9, 12, 15) (reversible)
   1-Octadeca-Trienoylglycerophosphocholine, Sn1-Lpc (18:3, Delta 9, 12, 15) [boundary] => 1-Octadeca-Trienoylglycerophosphocholine, Sn1-Lpc (18:3, Delta 9, 12, 15) [extracellular]

1228. Exchange of 1-Octadeca-Trienoylglycerophosphocholine, Sn1-Lpc (18:3, Delta 6, 9, 12)
   1-Octadeca-Trienoylglycerophosphocholine, Sn1-Lpc (18:3, Delta 6, 9, 12) [extracellular] => 1-Octadeca-Trienoylglycerophosphocholine, Sn1-Lpc (18:3, Delta 6, 9, 12) [boundary]

1229. Exchange of 1-Octadeca-Trienoylglycerophosphocholine, Sn1-Lpc (18:3, Delta 6, 9, 12) (reversible)
   1-Octadeca-Trienoylglycerophosphocholine, Sn1-Lpc (18:3, Delta 6, 9, 12) [boundary] => 1-Octadeca-Trienoylglycerophosphocholine, Sn1-Lpc (18:3, Delta 6, 9, 12) [extracellular]

1230. Exchange of 1-NoNADecanoylglycerophosphocholine, Sn1-Lpc (19:0)
   1-Nonadecanoylglycerophosphocholine, Sn1-Lpc (19:0) [extracellular] => 1-Nonadecanoylglycerophosphocholine, Sn1-Lpc (19:0) [boundary]

1231. Exchange of 1-NoNADecanoylglycerophosphocholine, Sn1-Lpc (19:0) (reversible)
   1-Nonadecanoylglycerophosphocholine, Sn1-Lpc (19:0) [boundary] => 1-Nonadecanoylglycerophosphocholine, Sn1-Lpc (19:0) [extracellular]

1232. Exchange of 1-Eicosenoylglycerophosphocholine (Delta 11) , Sn1-Lpc (20:1)
   1-Eicosenoylglycerophosphocholine (Delta 11) ,Sn1-Lpc (20:1) [extracellular] => 1-Eicosenoylglycerophosphocholine (Delta 11) ,Sn1-Lpc (20:1) [boundary]

1233. Exchange of 1-Eicosenoylglycerophosphocholine (Delta 11) , Sn1-Lpc (20:1) (reversible)
   1-Eicosenoylglycerophosphocholine (Delta 11) ,Sn1-Lpc (20:1) [boundary] => 1-Eicosenoylglycerophosphocholine (Delta 11) ,Sn1-Lpc (20:1) [extracellular]

1234. Exchange of 1-Dihomo-Linolenoylglycerophosphocholine (20:3, Delta 8, 11, 14), Lysopc A C20:3
   1-Dihomo-Linolenoylglycerophosphocholine (20:3, Delta 8, 11, 14), Lysopc A C20:3 [extracellular] => 1-Dihomo-Linolenoylglycerophosphocholine (20:3, Delta 8, 11, 14), Lysopc A C20:3 [boundary]

1235. Exchange of 1-Dihomo-Linolenoylglycerophosphocholine (20:3, Delta 8, 11, 14), Lysopc A C20:3 (reversible)
   1-Dihomo-Linolenoylglycerophosphocholine (20:3, Delta 8, 11, 14), Lysopc A C20:3 [boundary] => 1-Dihomo-Linolenoylglycerophosphocholine (20:3, Delta 8, 11, 14), Lysopc A C20:3 [extracellular]

1236. Exchange of 1-Eicosatetraenoylglycerophosphocholine (Delta 8, 11, 14, 17), Sn1-Lpc (20:4)
   1-Eicosatetraenoylglycerophosphocholine (Delta 8, 11, 14, 17), Sn1-Lpc (20:4) [extracellular] => 1-Eicosatetraenoylglycerophosphocholine (Delta 8, 11, 14, 17), Sn1-Lpc (20:4) [boundary]

1237. Exchange of 1-Eicosatetraenoylglycerophosphocholine (Delta 8, 11, 14, 17), Sn1-Lpc (20:4) (reversible)
   1-Eicosatetraenoylglycerophosphocholine (Delta 8, 11, 14, 17), Sn1-Lpc (20:4) [boundary] => 1-Eicosatetraenoylglycerophosphocholine (Delta 8, 11, 14, 17), Sn1-Lpc (20:4) [extracellular]

1238. Exchange of 1-Eicosapentenoylglycerophosphocholine (Delta 5, 8, 11, 14, 17), Sn1-Lpc (20:5)
   1-Eicosapentenoylglycerophosphocholine (Delta 5, 8, 11, 14, 17), Sn1-Lpc (20:5) [extracellular] => 1-Eicosapentenoylglycerophosphocholine (Delta 5, 8, 11, 14, 17), Sn1-Lpc (20:5) [boundary]

1239. Exchange of 1-Eicosapentenoylglycerophosphocholine (Delta 5, 8, 11, 14, 17), Sn1-Lpc (20:5) (reversible)
   1-Eicosapentenoylglycerophosphocholine (Delta 5, 8, 11, 14, 17), Sn1-Lpc (20:5) [boundary] => 1-Eicosapentenoylglycerophosphocholine (Delta 5, 8, 11, 14, 17), Sn1-Lpc (20:5) [extracellular]

1240. Exchange of 1-Docosatetraenoylglycerophosphocholine (Delta 7, 10, 13, 16), Sn1-Lpc (22:4)
   1-Docosatetraenoylglycerophosphocholine (Delta 7, 10, 13, 16), Sn1-Lpc (22:4) [extracellular] => 1-Docosatetraenoylglycerophosphocholine (Delta 7, 10, 13, 16), Sn1-Lpc (22:4) [boundary]

1241. Exchange of 1-Docosatetraenoylglycerophosphocholine (Delta 7, 10, 13, 16), Sn1-Lpc (22:4) (reversible)
   1-Docosatetraenoylglycerophosphocholine (Delta 7, 10, 13, 16), Sn1-Lpc (22:4) [boundary] => 1-Docosatetraenoylglycerophosphocholine (Delta 7, 10, 13, 16), Sn1-Lpc (22:4) [extracellular]

1242. Exchange of 1-Docosapentenoylglycerophosphocholine (Delta 7, 10, 13, 16, 19), Sn1-Lpc (22:5)-W3
   1-Docosapentenoylglycerophosphocholine (Delta 7, 10, 13, 16, 19), Sn1-Lpc (22:5)-W3 [extracellular] => 1-Docosapentenoylglycerophosphocholine (Delta 7, 10, 13, 16, 19), Sn1-Lpc (22:5)-W3 [boundary]

1243. Exchange of 1-Docosapentenoylglycerophosphocholine (Delta 7, 10, 13, 16, 19), Sn1-Lpc (22:5)-W3 (reversible)
   1-Docosapentenoylglycerophosphocholine (Delta 7, 10, 13, 16, 19), Sn1-Lpc (22:5)-W3 [boundary] => 1-Docosapentenoylglycerophosphocholine (Delta 7, 10, 13, 16, 19), Sn1-Lpc (22:5)-W3 [extracellular]

1244. Exchange of 1-Docosapentenoylglycerophosphocholine (Delta 4, 7, 10, 13, 16), Sn1-Lpc (22:5)-W6
   1-Docosapentenoylglycerophosphocholine (Delta 4, 7, 10, 13, 16), Sn1-Lpc (22:5)-W6 [extracellular] => 1-Docosapentenoylglycerophosphocholine (Delta 4, 7, 10, 13, 16), Sn1-Lpc (22:5)-W6 [boundary]

1245. Exchange of 1-Docosapentenoylglycerophosphocholine (Delta 4, 7, 10, 13, 16), Sn1-Lpc (22:5)-W6 (reversible)
   1-Docosapentenoylglycerophosphocholine (Delta 4, 7, 10, 13, 16), Sn1-Lpc (22:5)-W6 [boundary] => 1-Docosapentenoylglycerophosphocholine (Delta 4, 7, 10, 13, 16), Sn1-Lpc (22:5)-W6 [extracellular]

1246. Exchange of 1-Docosahexenoylglycerophosphocholine (Delta 4, 7, 10, 13, 16, 19), Sn1-Lpc (22:6)
   1-Docosahexenoylglycerophosphocholine (Delta 4, 7, 10, 13, 16, 19), Sn1-Lpc (22:6) [extracellular] => 1-Docosahexenoylglycerophosphocholine (Delta 4, 7, 10, 13, 16, 19), Sn1-Lpc (22:6) [boundary]

1247. Exchange of 1-Docosahexenoylglycerophosphocholine (Delta 4, 7, 10, 13, 16, 19), Sn1-Lpc (22:6) (reversible)
   1-Docosahexenoylglycerophosphocholine (Delta 4, 7, 10, 13, 16, 19), Sn1-Lpc (22:6) [boundary] => 1-Docosahexenoylglycerophosphocholine (Delta 4, 7, 10, 13, 16, 19), Sn1-Lpc (22:6) [extracellular]

1248. Exchange of 1-Lignocericylglycerophosphocholine (24:0), Lysopc A C24
   1-Lignocericylglycerophosphocholine (24:0), Lysopc A C24 [extracellular] => 1-Lignocericylglycerophosphocholine (24:0), Lysopc A C24 [boundary]

1249. Exchange of 1-Lignocericylglycerophosphocholine (24:0), Lysopc A C24 (reversible)
   1-Lignocericylglycerophosphocholine (24:0), Lysopc A C24 [boundary] => 1-Lignocericylglycerophosphocholine (24:0), Lysopc A C24 [extracellular]

1250. Exchange of 1-Oleoylglycerophosphocholine (Delta 9)
   1-Oleoylglycerophosphocholine (Delta 9) [extracellular] => 1-Oleoylglycerophosphocholine (Delta 9) [boundary]

1251. Exchange of 1-Oleoylglycerophosphocholine (Delta 9) (reversible)
   1-Oleoylglycerophosphocholine (Delta 9) [boundary] => 1-Oleoylglycerophosphocholine (Delta 9) [extracellular]

1252. Exchange of 1-Palmitoylglycerophosphocholine
   1-Palmitoylglycerophosphocholine [extracellular] => 1-Palmitoylglycerophosphocholine [boundary]

1253. Exchange of 1-Palmitoylglycerophosphocholine (reversible)
   1-Palmitoylglycerophosphocholine [boundary] => 1-Palmitoylglycerophosphocholine [extracellular]

1254. Exchange of 1-Palmitoleoylglycerophosphocholine (Delta 9)
   1-Palmitoleoylglycerophosphocholine (Delta 9) [extracellular] => 1-Palmitoleoylglycerophosphocholine (Delta 9) [boundary]

1255. Exchange of 1-Palmitoleoylglycerophosphocholine (Delta 9) (reversible)
   1-Palmitoleoylglycerophosphocholine (Delta 9) [boundary] => 1-Palmitoleoylglycerophosphocholine (Delta 9) [extracellular]

1256. Exchange of 1-Stearoylglycerophosphocholine
   1-Stearoylglycerophosphocholine [extracellular] => 1-Stearoylglycerophosphocholine [boundary]

1257. Exchange of 1-Stearoylglycerophosphocholine (reversible)
   1-Stearoylglycerophosphocholine [boundary] => 1-Stearoylglycerophosphocholine [extracellular]

1258. Exchange of Erythro-5-Hydroxy-L-Lysinium
   L-hydroxylysine [extracellular] => L-hydroxylysine [boundary]

1259. Exchange of Erythro-5-Hydroxy-L-Lysinium (reversible)
   L-hydroxylysine [boundary] => L-hydroxylysine [extracellular]

1260. Exchange of 1-Didecanoylglycerophosphoethanolamine (C12:0 Pe)
   1-Didecanoylglycerophosphoethanolamine (C12:0 Pe) [extracellular] => 1-Didecanoylglycerophosphoethanolamine (C12:0 Pe) [boundary]

1261. Exchange of 1-Didecanoylglycerophosphoethanolamine (C12:0 Pe) (reversible)
   1-Didecanoylglycerophosphoethanolamine (C12:0 Pe) [boundary] => 1-Didecanoylglycerophosphoethanolamine (C12:0 Pe) [extracellular]

1262. Exchange of 1-Tridecanoylglycerophosphoethanolamine (C13:0 Pe)
   1-Tridecanoylglycerophosphoethanolamine (C13:0 Pe) [extracellular] => 1-Tridecanoylglycerophosphoethanolamine (C13:0 Pe) [boundary]

1263. Exchange of 1-Tridecanoylglycerophosphoethanolamine (C13:0 Pe) (reversible)
   1-Tridecanoylglycerophosphoethanolamine (C13:0 Pe) [boundary] => 1-Tridecanoylglycerophosphoethanolamine (C13:0 Pe) [extracellular]

1264. Exchange of 1-Myristoylglycerophosphoethanolamine (C14:0 Pe)
   1-Myristoylglycerophosphoethanolamine (C14:0 Pe) [extracellular] => 1-Myristoylglycerophosphoethanolamine (C14:0 Pe) [boundary]

1265. Exchange of 1-Myristoylglycerophosphoethanolamine (C14:0 Pe) (reversible)
   1-Myristoylglycerophosphoethanolamine (C14:0 Pe) [boundary] => 1-Myristoylglycerophosphoethanolamine (C14:0 Pe) [extracellular]

1266. Exchange of 1-Pentadecanoylglycerophosphoethanolamine (C15:0 Pe)
   1-Pentadecanoylglycerophosphoethanolamine (C15:0 Pe) [extracellular] => 1-Pentadecanoylglycerophosphoethanolamine (C15:0 Pe) [boundary]

1267. Exchange of 1-Pentadecanoylglycerophosphoethanolamine (C15:0 Pe) (reversible)
   1-Pentadecanoylglycerophosphoethanolamine (C15:0 Pe) [boundary] => 1-Pentadecanoylglycerophosphoethanolamine (C15:0 Pe) [extracellular]

1268. Exchange of 1-Hexadecenoylglycerophosphoethanolamine (C16:1 Pe, Delta 9)
   1-Hexadecenoylglycerophosphoethanolamine (C16:1 Pe, Delta 9) [extracellular] => 1-Hexadecenoylglycerophosphoethanolamine (C16:1 Pe, Delta 9) [boundary]

1269. Exchange of 1-Hexadecenoylglycerophosphoethanolamine (C16:1 Pe, Delta 9) (reversible)
   1-Hexadecenoylglycerophosphoethanolamine (C16:1 Pe, Delta 9) [boundary] => 1-Hexadecenoylglycerophosphoethanolamine (C16:1 Pe, Delta 9) [extracellular]

1270. Exchange of 1-Heptadecanoylglycerophosphoethanolamine (C17:0 Pe)
   1-Heptadecanoylglycerophosphoethanolamine (C17:0 Pe) [extracellular] => 1-Heptadecanoylglycerophosphoethanolamine (C17:0 Pe) [boundary]

1271. Exchange of 1-Heptadecanoylglycerophosphoethanolamine (C17:0 Pe) (reversible)
   1-Heptadecanoylglycerophosphoethanolamine (C17:0 Pe) [boundary] => 1-Heptadecanoylglycerophosphoethanolamine (C17:0 Pe) [extracellular]

1272. Exchange of 1-Eicosatrienoylglycerophosphoethanolamine (Delta 11, 14, 17), Lpe (20:3)
   1-Eicosatrienoylglycerophosphoethanolamine (Delta 11, 14, 17), Lpe (20:3) [extracellular] => 1-Eicosatrienoylglycerophosphoethanolamine (Delta 11, 14, 17), Lpe (20:3) [boundary]

1273. Exchange of 1-Eicosatrienoylglycerophosphoethanolamine (Delta 11, 14, 17), Lpe (20:3) (reversible)
   1-Eicosatrienoylglycerophosphoethanolamine (Delta 11, 14, 17), Lpe (20:3) [boundary] => 1-Eicosatrienoylglycerophosphoethanolamine (Delta 11, 14, 17), Lpe (20:3) [extracellular]

1274. Exchange of 1-Docosatetraenoyglycerophosphoethanolamine (22:4, Delta 7, 10, 13, 16)
   1-Docosatetraenoyglycerophosphoethanolamine (22:4, Delta 7, 10, 13, 16) [extracellular] => 1-Docosatetraenoyglycerophosphoethanolamine (22:4, Delta 7, 10, 13, 16) [boundary]

1275. Exchange of 1-Docosatetraenoyglycerophosphoethanolamine (22:4, Delta 7, 10, 13, 16) (reversible)
   1-Docosatetraenoyglycerophosphoethanolamine (22:4, Delta 7, 10, 13, 16) [boundary] => 1-Docosatetraenoyglycerophosphoethanolamine (22:4, Delta 7, 10, 13, 16) [extracellular]

1276. Exchange of 1-Docosahexenoylglyceroethanolamine (Delta 4, 7, 10, 13, 16, 19), Lpe (22:6)
   1-Docosahexenoylglyceroethanolamine (Delta 4, 7, 10, 13, 16, 19), Lpe (22:6) [extracellular] => 1-Docosahexenoylglyceroethanolamine (Delta 4, 7, 10, 13, 16, 19), Lpe (22:6) [boundary]

1277. Exchange of 1-Docosahexenoylglyceroethanolamine (Delta 4, 7, 10, 13, 16, 19), Lpe (22:6) (reversible)
   1-Docosahexenoylglyceroethanolamine (Delta 4, 7, 10, 13, 16, 19), Lpe (22:6) [boundary] => 1-Docosahexenoylglyceroethanolamine (Delta 4, 7, 10, 13, 16, 19), Lpe (22:6) [extracellular]

1278. Exchange of 2-Linoleoylglycerophosphoethanolamine
   2-Linoleoylglycerophosphoethanolamine [extracellular] => 2-Linoleoylglycerophosphoethanolamine [boundary]

1279. Exchange of 2-Linoleoylglycerophosphoethanolamine (reversible)
   2-Linoleoylglycerophosphoethanolamine [boundary] => 2-Linoleoylglycerophosphoethanolamine [extracellular]

1280. Exchange of 1-Arachidonoyl-Sn-Glycero-3-Phosphoethanolamine
   1-Arachidonoyl-Sn-Glycero-3-Phosphoethanolamine [extracellular] => 1-Arachidonoyl-Sn-Glycero-3-Phosphoethanolamine [boundary]

1281. Exchange of 1-Arachidonoyl-Sn-Glycero-3-Phosphoethanolamine (reversible)
   1-Arachidonoyl-Sn-Glycero-3-Phosphoethanolamine [boundary] => 1-Arachidonoyl-Sn-Glycero-3-Phosphoethanolamine [extracellular]

1282. Exchange of 1-Dihomo-Linolenoylglycerophosphoethanolamine (20:3, Delta 8, 11, 14)
   1-Dihomo-Linolenoylglycerophosphoethanolamine (20:3, Delta 8, 11, 14) [extracellular] => 1-Dihomo-Linolenoylglycerophosphoethanolamine (20:3, Delta 8, 11, 14) [boundary]

1283. Exchange of 1-Dihomo-Linolenoylglycerophosphoethanolamine (20:3, Delta 8, 11, 14) (reversible)
   1-Dihomo-Linolenoylglycerophosphoethanolamine (20:3, Delta 8, 11, 14) [boundary] => 1-Dihomo-Linolenoylglycerophosphoethanolamine (20:3, Delta 8, 11, 14) [extracellular]

1284. Exchange of 1-Linoleoylglycerophosphoethanolamine (Delta 9, 12)
   1-Linoleoylglycerophosphoethanolamine (Delta 9,12) [extracellular] => 1-Linoleoylglycerophosphoethanolamine (Delta 9,12) [boundary]

1285. Exchange of 1-Linoleoylglycerophosphoethanolamine (Delta 9, 12) (reversible)
   1-Linoleoylglycerophosphoethanolamine (Delta 9,12) [boundary] => 1-Linoleoylglycerophosphoethanolamine (Delta 9,12) [extracellular]

Subsystem: Exchange/demand reactions